Escherichia coli str. K-12 substr. MG1655 merged with RP_model_1_1 (brsynth/rptools): metacyc:fatty acid biosynthesis initiation I
Organism: Escherichia coli K-12
3 reactions and 7 genes.
The model file names no subsystems; reactions are grouped by the subsystem or pathway that their identifiers have in BiGG, VMH, KEGG or MetaCyc, so a group may be only a fragment of its pathway.

reaction | equation | compartment | EC | gene rule | PMID
R184BBAEB | H(+) + carboxyacetyl-[acyl-carrier protein] + acetyl-CoA → CoA + acetoacetyl-[acyl-carrier protein] + CO2 | cytoplasm | 2.3.1.180 | FABH_ECOLI | -
R1BD00C68 | acetyl-CoA + ATP + hydrogencarbonate → H(+) + malonyl-CoA + ADP + phosphate | cytoplasm | 6.4.1.2 | ACCA_ECOLI and ACCC_ECOLI and ACCD_ECOLI and BCCP_ECOLI | -
REE674EE6 | CoA + carboxyacetyl-[acyl-carrier protein] ⇌ malonyl-CoA + holo-[acyl-carrier protein] | cytoplasm | 2.3.1.-, 2.3.1.0, 2.3.1.39, 2.3.1.85, 2.3.1.86 | ACP_ECOLI and FABD_ECOLI | -

Genes: FABH_ECOLI, ACCA_ECOLI, ACCC_ECOLI, ACCD_ECOLI, BCCP_ECOLI, ACP_ECOLI, FABD_ECOLI